One subsystem of P3_A10 (Mvgnu/glyclact), a genome-scale metabolic model of an organism or community that the file does not name: 9 reactions and 7 genes.
The model file names no subsystems; reactions are grouped by the subsystem or pathway that their identifiers have in BiGG, VMH, KEGG or MetaCyc, so a group may be only a fragment of its pathway.

- 2-Oxoglutarate + L-Aspartate + O2 => Erythro 3 HydroxyL aspartate + CO2 + Succinate in the cytosol. L Aspartate 3 hydroxylase, no gene assigned.
- L-2,4-Diaminobutanoate + Erythro 3 HydroxyL aspartate + L-Aspartate + Glycine + N5 hydroxyL ornithine + Ornithine + L-Serine + H+ => Ferribactin Pputida KT2440 specific + 6 H2O in the cytosol. Ferribactin synthase  P putida specific, encoded by HBJIPAMK_04690 and HBJIPAMK_05432.
- ATP [cytosol] + Fe(III)dicitrate [periplasm] + H2O [cytosol] => ADP [cytosol] + Fe(III)dicitrate [cytosol] + H+ [cytosol] + Phosphate [cytosol]. Iron transport from ferric dicitrate via ABC system  periplasm, encoded by HBJIPAMK_03788.
- 2 Fe(III)dicitrate + Reduced FMN => 4 Citrate + 2 Fe2+ + FMN C17H19N4O9P + 2 H+ in the cytosol. Ferric dicitrate reductase  fmn, no gene assigned.
- NADH + O2 + Ornithine => H2O + N5 hydroxyL ornithine + NAD+ in the cytosol. L ornithine 5 monooxygenase, no gene assigned.
- Ferribactin Pputida KT2440 specific => Pyoverdine precursor I in the periplasm. Pyoverdine maduration I, encoded by HBJIPAMK_00870.
- Pyoverdine precursor I => Pyoverdine P putida specific in the periplasm. Pyoverdine maduration 2, encoded by HBJIPAMK_02681.
- ATP [cytosol] + H2O [cytosol] + Pyoverdine P putida specific [periplasm] => ADP [cytosol] + H+ [cytosol] + Phosphate [cytosol] + Pyoverdine P putida specific [extracellular space]. Pyoverdine export system, encoded by HBJIPAMK_01900 and HBJIPAMK_04123.
- Iron (Fe3+) + Pyoverdine P putida specific <=> Ferrypyoverdine P putida KT2440 specific in the extracellular space. Ferripyoverdine complex formation  P putida KT2440 specific, spontaneous (no gene).

Subsystem: Iron uptake and metabolism